De Novo Triacylglycerol Biosynthesis TG(22:6(4Z,7Z,10Z,13Z,16Z,19Z)/22:5(4Z,7Z,10Z,13Z,16Z)/22:6(4Z,7Z,10Z,13Z,16Z,19Z)) (SMP0158240)

Organism: Bos taurus
Category: Metabolite Pathway / Metabolic
Propagated by homology from SMP0026140

Description:
A triglyceride (TG, triacylglycerol, TAG, or triacylglyceride) is an ester derived from glycerol and three fatty acids. Triglycerides are the main constituents of body fat in humans and other animals, as well as vegetable fat. They are also present in the blood to enable the bidirectional transference of adipose fat and blood glucose from the liver, and are a major component of human skin oils. (Wikipedia) De novo biosynthesis of triglycerides is also known as the phosphatidic acid pathway, and it is mainly associated with the liver and adipose tissue. All membrane-localized enzymes are coloured dark green in the image. First, dihydroxyacetone phosphate (or glycerone phosphate) from glycolysis is used by the cytosolic enzyme glycerol-3-phosphate dehydrogenase [NAD(+)] to synthesize sn-glycerol 3-phosphate. Second, the mitochondrial outer membrane enzyme glycerol-3-phosphate acyltransferase esterifies an acyl-group to the sn-1 position of sn-glycerol 3-phosphate to form 1-acyl-sn-glycerol 3-phosphate (lysophosphatidic acid or LPA). The next three steps are localized to the endoplasmic reticulum membrane. The enzyme 1-acyl-sn-glycerol-3-phosphate acyltransferase converts LPA into phosphatidic acid (1,2-diacyl-sn-glycerol 3-phosphate) by esterifying an acyl-group to the sn-2 position of the glycerol backbone. Next, magnesium-dependent phosphatidate phosphatase catalyzes the conversion of phosphatidic acid into diacylglycerol. Last, the enzyme diacylglycerol O-acyltransferase synthesizes triacylglycerol from diacylglycerol and a fatty acyl-CoA.

Reactions among these elements:
1. Dihydroxyacetone phosphate + NADH => Glycerol 3-phosphate + NAD; catalysed by Glycerol-3-phosphate dehydrogenase [NAD(+)], cytoplasmic (GPD1)
2. Docosahexaenoyl-CoA + Glycerol 3-phosphate => Coenzyme A + LysoPA(22:6(4Z,7Z,10Z,13Z,16Z,19Z)/0:0); catalysed by Glycerol-3-phosphate acyltransferase (GNPAT)
3. LysoPA(22:6(4Z,7Z,10Z,13Z,16Z,19Z)/0:0) + Osbondoyl-CoA => Coenzyme A + PA(22:6(4Z,7Z,10Z,13Z,16Z,19Z)/22:5(4Z,7Z,10Z,13Z,16Z)); catalysed by 1-Acyl-sn-glycerol-3-phosphate acyltransferase
4. PA(22:6(4Z,7Z,10Z,13Z,16Z,19Z)/22:5(4Z,7Z,10Z,13Z,16Z)) + Water => DG(22:6(4Z,7Z,10Z,13Z,16Z,19Z)/22:5(4Z,7Z,10Z,13Z,16Z)/0:0) + Phosphate; catalysed by Phosphatidate phosphatase
5. DG(22:6(4Z,7Z,10Z,13Z,16Z,19Z)/22:5(4Z,7Z,10Z,13Z,16Z)/0:0) + Docosahexaenoyl-CoA => TG(22:6(4Z,7Z,10Z,13Z,16Z,19Z)/22:5(4Z,7Z,10Z,13Z,16Z)/22:6(4Z,7Z,10Z,13Z,16Z,19Z)) + Coenzyme A; catalysed by Diacylglycerol O-acyltransferase

Proteins:
Glycerol-3-phosphate dehydrogenase [NAD(+)], cytoplasmic (GPD1, Q5EA88)

Metabolites:
Coenzyme A; DG(22:6(4Z,7Z,10Z,13Z,16Z,19Z)/22:5(4Z,7Z,10Z,13Z,16Z)/0:0); Dihydroxyacetone phosphate; Docosahexaenoyl-CoA; Glycerol 3-phosphate; Hydrogen Ion; LysoPA(22:6(4Z,7Z,10Z,13Z,16Z,19Z)/0:0); NAD; NADH; Osbondoyl-CoA; PA(22:6(4Z,7Z,10Z,13Z,16Z,19Z)/22:5(4Z,7Z,10Z,13Z,16Z)); Phosphate; TG(22:6(4Z,7Z,10Z,13Z,16Z,19Z)/22:5(4Z,7Z,10Z,13Z,16Z)/22:6(4Z,7Z,10Z,13Z,16Z,19Z)); Water

References:
PMID 16305752, PMID 16276094, PMID 11860120, PMID 19393038, PMID 11827942, PMID 12077321